2702.329 (emmamglass/Gardnerella_Pangenome): Phenylalanine metabolism
Organism: Gardnerella vaginalis
6 reactions and 10 genes.
The model file names no subsystems; reactions are grouped by the subsystem or pathway that their identifiers have in BiGG, VMH, KEGG or MetaCyc, so a group may be only a fragment of its pathway.
Identifiers like tee:Tel_09965 are KEGG genes, often of other species, which seem to stand in for this genome's matching genes.

reaction | equation | compartment | EC | gene rule | PMID
Phenylpyruvate keto-enol-isomerase | Phenylpyruvate <-> enol-Phenylpyruvate | cytosol | 5.3.2.1 | tee:Tel_09965 | -
Acetaldehyde Dehydrogenase (Acetylating) | Acetaldehyde + NAD + CoA <-> NADH + Acetyl-CoA + H+ | cytosol | 1.2.1.10 | gvg:HMPREF0421_21285 | -
Phenylalanine Transaminase | L-Glutamate + Phenylpyruvate <-> 2-Oxoglutarate + L-Phenylalanine | cytosol | 2.6.1.1, 2.6.1.5, 2.6.1.57 | gvg:HMPREF0421_21299 or gvh:HMPREF9231_1230 | -
N-Benzoylglycine amidohydrolase | Hippurate + H2O <-> Benzoate + Glycine | cytosol | 3.5.1.32 | spe:Spro_3206 | -
2-phenylacetamide amidohydrolase | 2-Phenylacetamide + H2O + H+ <-> NH3 + PACT | cytosol | 3.5.1.4 | lagg:B0E33_10030 or vei:Veis_0353 | -
Phenylacetate-Coa Ligase | PACT + ATP + CoA -> Phenylacetyl-CoA + PPi + AMP + 2 H+ | cytosol | 6.2.1.30 | dov:DSCO28_35770 or dalk:DSCA_28400 or dwd:DSCW_47150 | -

Genes: dov:DSCO28_35770, dalk:DSCA_28400, dwd:DSCW_47150, tee:Tel_09965, gvg:HMPREF0421_21285, gvg:HMPREF0421_21299, gvh:HMPREF9231_1230, spe:Spro_3206, lagg:B0E33_10030, vei:Veis_0353